Bile acid metabolism in Escherichia coli LCT EC52
Subsystem of AGORA2 Escherichia coli LCT EC52, a genome-scale metabolic model of Escherichia coli LCT EC52, version 2.01. It holds 6 reactions and 2 genes.

1. 7-alpha-hydroxysteroid dehydrogenase
   Cholate + NAD+ <=> 3alpha,12alpha-Dihydroxy-7-oxo-5beta-cholanate + H+ + NADH  (cytosol)

2. 7-alpha hydroxysteroid dehydrogenase, NAD+ dependent, cholate specific, periplasmatic
   Cholate [periplasm] + NAD+ [cytosol] <=> 3alpha,12alpha-Dihydroxy-7-oxo-5beta-cholanate [periplasm] + H+ [cytosol] + NADH [cytosol]

3. 7-alpha hydroxysteroid dehydrogenase, NAD+ dependent, chenodeoxycholate specific, periplasmatic
   chenodeoxycholate [periplasm] + NAD+ [cytosol] <=> 7-Dehydrochenodeoxycholate [periplasm] + H+ [cytosol] + NADH [cytosol]

4. Glycodeoxycholate hydrolysis by bile salt hydrolase (EC 3.5.1.24), periplasmatic
   Glycodeoxycholic Acid + H2O => deoxycholic acid + Glycine + H+  (periplasm)

5. rxn03289
   3alpha,7alpha,12alpha,24-Tetrahydroxy-5beta-cholestanoyl-CoA + NAD+ <=> 3alpha,7alpha,12alpha-trihydroxy-24-oxo-5beta-cholestan-26-oyl-CoA(4-) + H+ + NADH  (cytosol)
   Genes: D833_RS0102320 or D833_RS0110275

6. Taurodeoxycholate hydrolysis by bile salt hydrolase (EC 3.5.1.24), periplasmatic
   H2O + Taurodeoxycholic acid => deoxycholic acid + Taurine  (periplasm)